Tyrosine metabolism in Thermanaerovibrio acidaminovorans (strain ATCC 49978 / DSM 6589 / Su883)
Subsystem of Path2Models BMID000000141384, a genome-scale metabolic model of Thermanaerovibrio acidaminovorans (strain ATCC 49978 / DSM 6589 / Su883). It holds 4 reactions and 5 genes.
The model assigns no subsystems; reactions are grouped by the KEGG pathway of their KEGG reaction, so a group may be only a fragment of its pathway. Arrows are two-way because the pipeline did not curate directions.

- 3,4-dihydroxyphenylethyleneglycol + NAD(+) <=> H(+) + NADH(2-) + 3,4-dihydroxymandelaldehyde in the intracellular. 3,4-dihydroxyphenylethyleneglycol:NAD+ oxidoreductase (EC 1.1.1.1), encoded by Taci_1643.
- 2-oxoglutarate + L-tyrosine zwitterion <=> 3-(4-hydroxyphenyl)pyruvate + L-glutamate in the intracellular. L-tyrosine:2-oxoglutarate aminotransferase (EC 2.6.1.1, 2.6.1.5, 2.6.1.57, 2.6.1.9), encoded by Taci_0746 or Taci_0230 or Taci_0938 or MetaCyc_GH4K_315_MONOMER.
- H(+) + H2O + dioxygen + L-tyrosine zwitterion <=> H(+) + NH4(+) + 3-(4-hydroxyphenyl)pyruvate + hydrogen peroxide in the intracellular. L-Tyrosine:oxygen oxidoreductase (deaminating) (EC 1.4.3.2), encoded by Taci_0230 or Taci_0746 or Taci_0938.
- pyruvate + L-tyrosine zwitterion <=> 3-(4-hydroxyphenyl)pyruvate + L-alanine zwitterion in the intracellular. L-tyrosine:pyruvate aminotransferase (EC 2.6.1.58), encoded by Taci_0230 or Taci_0746 or Taci_0938.

Genes: Taci_1643, Taci_0746, Taci_0230, Taci_0938, MetaCyc_GH4K_315_MONOMER